One subsystem of AGORA2 Staphylococcus epidermidis VCU126, a genome-scale metabolic model of Staphylococcus epidermidis VCU126, version 2.01: 13 reactions and 15 genes.

1. ATP:2-deoxy-5-hydroxymethylcytidine-5-diphosphate phosphotransferase
   2-Deoxy-5-hydroxymethylcytidine-5-diphosphate + ATP ⇌ 2-Deoxy-5-hydroxymethylcytidine-5-triphosphate + ADP  (cytosol)
   Genes: ndk

2. dCTP aminohydrolase (dUMP-forming)
   dCTP + 2 H2O → dUMP + Ammonium + Diphosphate  (cytosol)
   Genes: SEVCU126_RS07455 or cdd

3. Deoxycytidine Deaminase, EC 3.5.4.5
   Deoxycytidine + H2O + H+ → Deoxyuridine + Ammonium  (cytosol)
   Genes: (SEVCU126_RS07455 or cdd) or SEVCU126_RS02425

4. Dihydropyrimidinase (5, 6-Dihydrouracil), EC 3.5.2.2
   5,6-dihydrouracil + H2O → N-carbamoyl-beta-alaninate + H+  (cytosol)
   Genes: SEVCU126_RS04010 or SEVCU126_RS04475

5. DUTP Diphosphatase, EC 3.6.1.-, 3.6.1.23, 3.6.1.9
   dUTP + H2O → dUMP + H+ + Diphosphate  (cytosol)
   Genes: SEVCU126_RS02930 or EQW00_RS10365

6. 5, 6-Dihydrouracil:NAD+ Oxidoreductase, EC 1.3.1.1
   5,6-dihydrouracil + NAD+ → H+ + NADH + uracil  (cytosol)
   Genes: SEVCU126_RS10315 or EQW00_RS07430

7. Pyrimidine-Nucleoside Phosphorylase (Uracil), EC 2.4.2.2, 2.4.2.3
   phosphate + Uridine ⇌ alpha-D-Ribose 1-phosphate + uracil  (cytosol)
   Genes: SEVCU126_RS01580 or WP_002487880.1

8. pyrimidine nucleoside phosphorylase cytosine, EC 2.4.2.2
   cytosine + alpha-D-Ribose 1-phosphate ⇌ Cytidine + phosphate  (cytosol)
   Genes: SEVCU126_RS01580 or WP_002487880.1

9. Cytidine Deaminase, EC 3.5.4.5
   Cytidine + H2O + H+ → Ammonium + Uridine  (cytosol)
   Genes: (cdd or SEVCU126_RS07455) or SEVCU126_RS02425

10. 5, 6-Dihydrothymine:NAD+ Oxidoreductase, EC 1.3.1.1
   H+ + NADH + Thymine → 5,6-dihydrothymine + NAD+  (cytosol)
   Genes: EQW00_RS07430 or SEVCU126_RS10315

11. Dihydropyrimidinase (Dihydrothymine), EC 3.5.2.2
   5,6-dihydrothymine + H2O → 3-Ureidoisobutyrate + H+  (cytosol)
   Genes: SEVCU126_RS04010 or SEVCU126_RS04475

12. ATP:Deoxycitidine 5-Phosphotransferase, EC 2.7.1.74
   ATP + Deoxycytidine → ADP + dCMP + H+  (cytosol)
   Genes: WP_002438709.1

13. dCMP deaminase irreversible
   dCMP + H2O + H+ → dUMP + Ammonium  (cytosol)
   Genes: SEVCU126_RS07555 or EQW00_RS06305

Genes: ndk, cdd, SEVCU126_RS07455, SEVCU126_RS02425, SEVCU126_RS07555, EQW00_RS06305, SEVCU126_RS04010, SEVCU126_RS04475, SEVCU126_RS02930, EQW00_RS10365, SEVCU126_RS01580, WP_002487880.1, SEVCU126_RS10315, EQW00_RS07430, WP_002438709.1

Subsystem: Pyrimidine catabolism